Phenylalanine metabolism in an organism or community that the file does not name
Subsystem of 1496.6002.PATRIC.KEGGprot.bhi (csbl/cdifficile_diet_interactions), a genome-scale metabolic model of an organism or community that the file does not name. It holds 13 reactions and 34 genes.
The model file names no subsystems; reactions are grouped by the subsystem or pathway that their identifiers have in BiGG, VMH, KEGG or MetaCyc, so a group may be only a fragment of its pathway.
The model names genes by KEGG entries, such as mdv:C5Q96_00430. These are probably homologs, not this organism's own genes.

- Phenylpyruvate + L-Glutamate <-> L-Phenylalanine + 2-Oxoglutarate in the cytosol. Phenylalanine Transaminase (EC 2.6.1.1, 2.6.1.5, 2.6.1.57), encoded by mdv:C5Q96_00430 or tep:TepRe1_2041 or cdf:CD630_01070 or cdf:CD630_13390 or cdf:CD630_22000 or cdf:CD630_23820 or cdf:CD630_15490 or pdc:CDIF630_03092.
- O2 + L-Phenylalanine -> 2-Phenylacetamide + H2O + CO2 in the cytosol. L-Phenylalanine:oxygen 2-oxidoreductase (decarboxylating) (EC 1.11.1.21, 1.11.1.7, 1.13.12.9), no gene assigned.
- 2-Phenylacetamide + H2O + H+ <-> PACT + NH3 in the cytosol. 2-phenylacetamide amidohydrolase (EC 3.5.1.4), encoded by vei:Veis_0353 or fbt:D770_25305 or lagg:B0E33_10030.
- ATP + CoA + PACT -> Phenylacetyl-CoA + PPi + AMP + 2 H+ in the cytosol. Phenylacetate-Coa Ligase (EC 6.2.1.30), encoded by dwd:DSCW_47150 or dba:Dbac_1405 or dalk:DSCA_28400.
- NADH + O2 + H+ + (E)-Cinnamate -> cis-3-(3-Carboxyethenyl)-3,5-cyclohexadiene-1,2-diol + NAD in the cytosol. trans-Cinnamate,NADH:oxygen oxidoreductase (2,3-hydroxylating) (EC 1.14.12.19), encoded by mten:GWK48_09685.
- Hippurate + H2O <-> Benzoate + Glycine in the cytosol. N-Benzoylglycine amidohydrolase (EC 3.5.1.32), encoded by avi:Avi_5199 or sht:KO02_09355 or bapi:BBC0122_000750 or cpau:EHF44_05290 or neo:CYG48_17335 or cjj:CJJ81176_1004 or roy:G3A56_12125 or ngg:RG540_CH38170 or bage:BADSM9389_38660 or ngl:RG1141_CH37520.
- NAD + CoA + Acetaldehyde <-> NADH + Acetyl-CoA + H+ in the cytosol. Acetaldehyde Dehydrogenase (Acetylating) (EC 1.2.1.10), encoded by cdf:CD630_03340 or cdf:CD630_29660 or pdc:CDIF630_03250 or pdc:CDIF630_02121.
- Acetyl-CoA + Succinyl-CoA <-> 3-Oxoadipyl-CoA + CoA in the cytosol. Succinyl-CoA:acetyl-CoA C-acyltransferase (EC 2.3.1.-, 2.3.1.16, 2.3.1.174), no gene assigned.
- (3S)-3-Hydroxyadipyl-CoA + NAD <-> 3-Oxoadipyl-CoA + NADH + H+ in the cytosol. 3-Hydroxyadipyl-Coa Dehydrogenase (EC 1.1.1.157, 1.1.1.35), encoded by cdf:CD630_10580.
- NADH + H+ + (E)-Cinnamate <-> Phenylpropanoate + NAD in the cytosol. Phenylpropanoate:NAD+ delta2-oxidoreductase (EC 1.3.1.31), encoded by tep:TepRe1_1798 or twi:Thewi_0323.
- Phenylpropanoate + NADH + O2 + H+ -> cis-3-(3-carboxyethyl)-3,5-cyclohexadiene-1,2-diol + NAD in the cytosol. 3-phenylpropanoate,NADH:oxygen oxidoreductase (2,3-hydroxylating) (EC 1.14.12.19), encoded by mten:GWK48_09685.
- O2 + Phenylpyruvate -> 2-Hydroxyphenylacetate + CO2 in the cytosol. Phenylpyruvate Dioxygenase (EC 1.13.11.27), encoded by eta:ETA_15010.
- Caffeoyl-CoA + S-Adenosyl-L-methionine <-> Feruloyl-CoA + S-Adenosyl-homocysteine + H+ in the cytosol. Caffeoyl-CoA O-methyltransferase (EC 2.1.1.104), encoded by bce:BC4378.

Genes: mdv:C5Q96_00430, tep:TepRe1_2041, cdf:CD630_01070, cdf:CD630_13390, cdf:CD630_22000, cdf:CD630_23820, cdf:CD630_15490, pdc:CDIF630_03092, mten:GWK48_09685, avi:Avi_5199, sht:KO02_09355, bapi:BBC0122_000750, cpau:EHF44_05290, neo:CYG48_17335, cjj:CJJ81176_1004, roy:G3A56_12125, ngg:RG540_CH38170, bage:BADSM9389_38660, ngl:RG1141_CH37520, cdf:CD630_03340, cdf:CD630_29660, pdc:CDIF630_03250, pdc:CDIF630_02121, tep:TepRe1_1798, twi:Thewi_0323, vei:Veis_0353, fbt:D770_25305, lagg:B0E33_10030, dwd:DSCW_47150, dba:Dbac_1405, dalk:DSCA_28400, cdf:CD630_10580, eta:ETA_15010, bce:BC4378